isoprene biosynthesis II (engineered) in Streptococcus gallolyticus subsp. gallolyticus DSM 16831
Subsystem of Generated by homology with MetaCyc database (JunGeng/Microbiota-D3), a genome-scale metabolic model of Streptococcus gallolyticus subsp. gallolyticus DSM 16831. It holds 5 reactions and 4 genes.

reaction | equation | compartment | EC | gene rule | PMID
DIPHOSPHOMEVALONTE-DECARBOXYLASE-RXN: diphosphomevalonate decarboxylase;mevalonate diphosphate decarboxylase | ATP + (R)-mevalonate diphosphate → ADP + CO2 + isopentenyl diphosphate + phosphate | system | 4.1.1.33 | mvaD [WP_009854368.1] | -
IPPISOM-RXN: isopentenyl-diphosphate Delta-isomerase;isopentenyl-diphosphate delta-isomerase;isopentenyl diphosphate isomerase;isopentenyl pyrophosphate isomerase;IPP isomerase | isopentenyl diphosphate ⇌ dimethylallyl diphosphate | system | 5.3.3.2 | fni [WP_009854366.1] | -
ACETYL-COA-ACETYLTRANSFER-RXN: acetyl-CoA C-acetyltransferase;acetoacetyl-CoA thiolase;acetyl-CoA acetyltransferase;acetoacetyl-CoA beta-ketothiolase | 2 acetyl-CoA ⇌ acetoacetyl-CoA + coenzyme A | system | 2.3.1.9 | FOC63_RS10600 [WP_009854364.1] | -
HYDROXYMETHYLGLUTARYL-COA-SYNTHASE-RXN: hydroxymethylglutaryl CoA synthase;hydroxymethylglutaryl-CoA synthase;hydroxymethyl glutaryl-CoA synthase | acetoacetyl-CoA + acetyl-CoA + H2O ⇌ (S)-3-hydroxy-3-methylglutaryl-CoA + coenzyme A + H+ | system | 2.3.3.10 | FOC63_RS10595 [WP_009854363.1] | -
1.1.1.34-RXN: 3-hydroxy-3-methylglutaryl-CoA reductase;3-hydroxy-3-methylglutaryl coenzyme A reductase;3-hydroxy-3-methylglutaryl-coenzyme A reductase;hydroxymethylglutaryl-CoA reductase;3-hydroxy-3methylglutary-CoA reductase | coenzyme A + (R)-mevalonate + 2 NADP+ ⇌ (S)-3-hydroxy-3-methylglutaryl-CoA + 2 NADPH + 2 H+ | system | 1.1.1.34 | FOC63_RS10600 [WP_009854364.1] | -

Genes: fni, FOC63_RS10595, mvaD, FOC63_RS10600